AGORA2 Myroides odoratimimus CCUG 3837: Cholesterol metabolism
Organism: Myroides odoratimimus CCUG 3837
4 reactions and 2 genes.
Reactions are grouped by the subsystem they have in other AGORA2 strains.

reaction | equation | compartment | EC | gene rule | PMID
Dimethylallyltranstransferase | Dimethylallyl diphosphate + Isopentenyl diphosphate → Geranyl diphosphate + Diphosphate | cytoplasm | 2.5.1.1 | unknown genes and HMPREF9711_RS10765 and unknown gene | -
Geranyltranstransferase | Geranyl diphosphate + Isopentenyl diphosphate → Farnesyl diphosphate + Diphosphate | cytoplasm | 2.5.1.10 | unknown genes and HMPREF9711_RS10765 | -
Farnesyltranstransferase | Farnesyl diphosphate + Isopentenyl diphosphate → 2-trans,6-trans,10-trans-geranylgeranyl diphosphate(3-) + Diphosphate | cytoplasm | 2.5.1.29 | HMPREF9711_RS10765 | -
Farnesyltranstransferase (Trans, Trans, Cis-Geranylgeranyl Diphosphate-Generating) | Farnesyl diphosphate + Isopentenyl diphosphate → Diphosphate + trans,trans,cis-Geranylgeranyl diphosphate | cytoplasm | 2.5.1.- | HMPREF9711_RS11205 | -